KBase model GCF_000023105.1: Benzoate degradation
Organism: Beutenbergia cavernae DSM 12333
3 reactions and 4 genes.
The model file names no subsystems; reactions are grouped by the subsystem or pathway that their identifiers have in BiGG, VMH, KEGG or MetaCyc, so a group may be only a fragment of its pathway.

reaction | equation | compartment | EC | gene rule | PMID
rxn01452_c0: (S)-3-Hydroxybutanoyl-CoA:NADP+ oxidoreductase | NADP + (S)-3-Hydroxybutyryl-CoA <-> NADPH + H+ + Acetoacetyl-CoA | cytosol | 1.1.1.157 | BCAV_RS07775 | -
rxn02483_c0: 4-Carboxymuconolactone carboxy-lyase | H+ + 4-Carboxymuconolactone -> CO2 + 3-oxoadipate-enol-lactone | cytosol | 4.1.1.44 | BCAV_RS20750 | -
rxn02144_c0: 4-Carboxymethylbut-3-en-4-olide enol-lactonohydrolase | H2O + 3-oxoadipate-enol-lactone -> H+ + 3-Oxoadipate | cytosol | 3.1.1.24 | BCAV_RS13590 and BCAV_RS10760 | -

Genes: BCAV_RS07775, BCAV_RS20750, BCAV_RS13590, BCAV_RS10760